Path2Models BMID000000140467: Novobiocin biosynthesis
Organism: Marinomonas mediterranea (strain ATCC 700492 / JCM 21426 / NBRC 103028 / MMB-1)
1 reaction and 2 genes.
The model assigns no subsystems; reactions are grouped by the KEGG pathway of their KEGG reaction, so a group may be only a fragment of its pathway. Arrows are two-way because the pipeline did not curate directions.

1. L-tyrosine:2-oxoglutarate aminotransferase, EC 2.6.1.1, 2.6.1.5, 2.6.1.57, 2.6.1.9
   2-oxoglutarate + L-tyrosine zwitterion <=> 3-(4-hydroxyphenyl)pyruvate + L-glutamate  (intracellular)
   Genes: Marme_1000 or MetaCyc_GCPW_4284_MONOMER